A KEGG organism pathway
Organism: Enterococcus faecalis DENG1 (Prokaryotes > Bacteria > Bacilli > Enterococcus) (part 3 of 5)
Genes are placed on KEGG's reference pathway by orthology. The organism may not use every step.

## Further reactions
  4-Methylcatechol <=> 2-Hydroxy-5-methyl-cis,cis-muconic semialdehyde. 4-Methylcatechol + Oxygen <=> 2-Hydroxy-5-methyl-cis,cis-muconic semialdehyde (R05295, EC 1.13.11.2). Catalysed by catechol 2,3-dioxygenase: DENG_00684, DENG_02530.
  2-Hydroxy-5-methyl-cis,cis-muconate <=> 2-Oxo-5-methyl-cis-muconate (R05389, EC 5.3.2.6). Catalysed by 4-oxalocrotonate tautomerase: DENG_02749.
  Pyruvate <=> Phosphoenolpyruvate. ATP + Pyruvate + Orthophosphate <=> AMP + Phosphoenolpyruvate + Diphosphate (R00206, EC 2.7.9.1). Catalysed by pyruvate, orthophosphate dikinase: ppdK (DENG_01158).
  Pyruvate <=> Oxaloacetate. ATP + Pyruvate + HCO3- <=> ADP + Orthophosphate + Oxaloacetate (R00344, EC 6.4.1.1). Catalysed by pyruvate carboxylase: pc (DENG_02415).
  (R)-3-Hydroxybutanoyl-CoA <=> Crotonoyl-CoA. (R)-3-Hydroxybutanoyl-CoA <=> Crotonoyl-CoA + H2O (R03027, EC 4.2.1.55). Catalysed by 3-hydroxybutyryl-CoA dehydratase: DENG_02067.
  2-Oxoglutarate <=> L-Glutamate. L-Glutamate + NADP+ + H2O <=> 2-Oxoglutarate + Ammonia + NADPH + H+ (R00248, EC 1.4.1.13, 1.4.1.4). Catalysed by glutamate dehydrogenase (NADP+): gdhA (DENG_01578); glutamate synthase (NADPH) small chain: gltD (DENG_02496).
  5'-Methylthioadenosine <=> 5-Methylthio-D-ribose. 5'-Methylthioadenosine + H2O <=> Adenine + 5-Methylthio-D-ribose (R01401, EC 3.2.2.9). Catalysed by adenosylhomocysteine nucleosidase: mtnN.
  Pyruvate <=> (S)-2-Acetolactate. (S)-2-Acetolactate + CO2 <=> 2 Pyruvate (R00226, EC 2.2.1.6). Catalysed by acetolactate synthase I/II/III large subunit: ilvB.
  2-Oxobutanoate <=> (S)-2-Aceto-2-hydroxybutanoate. Pyruvate + 2-Oxobutanoate <=> (S)-2-Aceto-2-hydroxybutanoate + CO2 (R08648, EC 2.2.1.6). Catalysed by acetolactate synthase I/II/III large subunit: ilvB.
  (S)-3-Methyl-2-oxopentanoic acid <=> L-Isoleucine. L-Isoleucine + 2-Oxoglutarate <=> (S)-3-Methyl-2-oxopentanoic acid + L-Glutamate (R02199, EC 2.6.1.42). Catalysed by branched-chain amino acid aminotransferase: ilvE.
  D-Glycerate <=> 2-Phospho-D-glycerate. D-Glycerate + ATP <=> 2-Phospho-D-glycerate + ADP (R08572, EC 2.7.1.165). Catalysed by glycerate 2-kinase: glxK (DENG_02580).
  L-Glutamate <=> L-Glutamyl-tRNA(Glu). tRNA(Glu) + L-Glutamate + ATP <=> L-Glutamyl-tRNA(Glu) + Diphosphate + AMP (R05578, EC 6.1.1.24). Catalysed by nondiscriminating glutamyl-tRNA synthetase: gltX1 (DENG_00044).
  Coproporphyrinogen III <=> Protoporphyrinogen IX. Coproporphyrinogen III + 2 S-Adenosyl-L-methionine <=> Protoporphyrinogen IX + 2 CO2 + 2 L-Methionine + 2 5'-Deoxyadenosine (R06895, EC 1.3.98.3). Catalysed by oxygen-independent coproporphyrinogen III oxidase: hemN (DENG_01457).
  2-Phosphoglycolate <=> Glycolate. 2-Phosphoglycolate + H2O <=> Glycolate + Orthophosphate (R01334, EC 3.1.3.18). Catalysed by phosphoglycolate phosphatase: gph (DENG_02461), gph (DENG_02818).
  Glycine <=> Ammonia. Glycine + Tetrahydrofolate + NAD+ <=> 5,10-Methylenetetrahydrofolate + Ammonia + CO2 + NADH + H+ (R01221, EC 1.4.1.27). Catalysed by dihydrolipoyl dehydrogenase: dld; glycine cleavage system H protein: gcvH (DENG_02470).
  Uridine <=> alpha-D-Ribose 1-phosphate. Uridine + Orthophosphate <=> Uracil + alpha-D-Ribose 1-phosphate (R01876, EC 2.4.2.2). Catalysed by pyrimidine-nucleoside phosphorylase: pdp (DENG_00144).
  5-Amino-6-(5'-phospho-D-ribitylamino)uracil <=> 5-Amino-6-(1-D-ribitylamino)uracil. 5-Amino-6-(5'-phospho-D-ribitylamino)uracil + H2O <=> 5-Amino-6-(1-D-ribitylamino)uracil + Orthophosphate (R07280, EC 3.1.3.104). Catalysed by 5-amino-6-(5-phospho-D-ribitylamino)uracil phosphatase: DENG_01172.
  Riboflavin <=> FMN. ATP + Riboflavin <=> ADP + FMN (R00549, EC 2.7.1.26). Catalysed by riboflavin kinase / FMN adenylyltransferase: ribF (DENG_01444).
  FMN <=> FAD. ATP + FMN <=> Diphosphate + FAD (R00161, EC 2.7.7.2). Catalysed by riboflavin kinase / FMN adenylyltransferase: ribF.
  Adenylyl-[sulfur-carrier protein] <=> Thiocarboxy-[sulfur-carrier protein]. [Enzyme]-S-sulfanylcysteine + Adenylyl-[sulfur-carrier protein] + Reduced acceptor <=> AMP + Thiocarboxy-[sulfur-carrier protein] + [Enzyme]-cysteine + Acceptor (R07461, EC 2.8.1.4). Catalysed by tRNA uracil 4-sulfurtransferase: thiI (DENG_02836).
  4-Amino-5-hydroxymethyl-2-methylpyrimidine diphosphate + 2-(2-Carboxy-4-methylthiazol-5-yl)ethyl phosphate <=> Thiamin monophosphate. 4-Amino-5-hydroxymethyl-2-methylpyrimidine diphosphate + 2-(2-Carboxy-4-methylthiazol-5-yl)ethyl phosphate <=> Thiamin monophosphate + Diphosphate + CO2 (R10712, EC 2.5.1.3). Catalysed by thiamine-phosphate pyrophosphorylase: thiE.
  UDP-glucose <=> UDP-glucuronate. UDP-glucose + H2O + 2 NAD+ <=> UDP-glucuronate + 2 NADH + 2 H+ (R00286, EC 1.1.1.22). Catalysed by UDPglucose 6-dehydrogenase: ugdh (DENG_00480).
  D-Xylulose <=> D-Xylulose 5-phosphate. ATP + D-Xylulose <=> ADP + D-Xylulose 5-phosphate (R01639, EC 2.7.1.17). Catalysed by xylulokinase: DENG_00581.
  N-Succinyl-LL-2,6-diaminoheptanedioate <=> LL-2,6-Diaminoheptanedioate. N-Succinyl-LL-2,6-diaminoheptanedioate + H2O <=> Succinate + LL-2,6-Diaminoheptanedioate (R02734, EC 3.5.1.18). Catalysed by succinyl-diaminopimelate desuccinylase: dapE (DENG_03071).
  L-Cystathionine <=> L-Homocysteine. L-Cystathionine + H2O <=> L-Homocysteine + Ammonia + Pyruvate (R01286, EC 4.4.1.13). Catalysed by cysteine-S-conjugate beta-lyase: metC (DENG_00275); cysteine-S-conjugate beta-lyase: patB (DENG_00028), patB (DENG_02795).
  Cob(II)yrinate a,c diamide <=> Adenosyl cobyrinate a,c diamide. 2 ATP + 2 Cob(II)yrinate a,c diamide + [Reduced NADPH---hemoprotein reductase] <=> 2 Triphosphate + 2 Adenosyl cobyrinate a,c diamide + [Oxidized NADPH---hemoprotein reductase] (R12184, EC 2.5.1.17). Catalysed by cob(I)alamin adenosyltransferase: DENG_01809.
  Nicotinate D-ribonucleotide <=> Deamino-NAD+. ATP + Nicotinate D-ribonucleotide <=> Diphosphate + Deamino-NAD+ (R03005, EC 2.7.7.18). Catalysed by nicotinate-nucleotide adenylyltransferase: nadD (DENG_02767).
  Deamino-NAD+ <=> NAD+. ATP + Deamino-NAD+ + Ammonia <=> AMP + Diphosphate + NAD+ (R00189, EC 6.3.1.5). Catalysed by NAD+ synthase: nadE (DENG_02560).
  L-Leucine <=> 4-Methyl-2-oxopentanoate. L-Leucine + 2-Oxoglutarate <=> 4-Methyl-2-oxopentanoate + L-Glutamate (R01090, EC 2.6.1.42). Catalysed by branched-chain amino acid aminotransferase: ilvE.
  4-Methyl-2-oxopentanoate + Thiamin diphosphate <=> 3-Methyl-1-hydroxybutyl-ThPP + CO2 (R07601, EC 1.2.4.4). Catalysed by 2-oxoisovalerate dehydrogenase E1 component subunit alpha: bkdA1 (DENG_01832); 2-oxoisovalerate dehydrogenase E1 component subunit beta: bkdA2 (DENG_01831).
  3-Methyl-1-hydroxybutyl-ThPP + Enzyme N6-(lipoyl)lysine <=> [Dihydrolipoyllysine-residue (2-methylpropanoyl)transferase] S-(3-methylbutanoyl)dihydrolipoyllysine + Thiamin diphosphate (R07602, EC 1.2.4.4). Catalysed by 2-oxoisovalerate dehydrogenase E1 component subunit alpha: bkdA1; 2-oxoisovalerate dehydrogenase E1 component subunit beta: bkdA2.
  [Dihydrolipoyllysine-residue (2-methylpropanoyl)transferase] S-(3-methylbutanoyl)dihydrolipoyllysine <=> 3-Methylbutanoyl-CoA + Enzyme N6-(dihydrolipoyl)lysine. 3-Methylbutanoyl-CoA + Enzyme N6-(dihydrolipoyl)lysine <=> CoA + [Dihydrolipoyllysine-residue (2-methylpropanoyl)transferase] S-(3-methylbutanoyl)dihydrolipoyllysine (R04097, EC 2.3.1.168). Catalysed by 2-oxoisovalerate dehydrogenase E2 component (dihydrolipoyl transacylase): bkdB (DENG_01830).
  4-(Cytidine 5'-diphospho)-2-C-methyl-D-erythritol <=> 2-Phospho-4-(cytidine 5'-diphospho)-2-C-methyl-D-erythritol. 4-(Cytidine 5'-diphospho)-2-C-methyl-D-erythritol + ATP <=> 2-Phospho-4-(cytidine 5'-diphospho)-2-C-methyl-D-erythritol + ADP (R05634, EC 2.7.1.148). Catalysed by 4-diphosphocytidyl-2-C-methyl-D-erythritol kinase: ispE (DENG_00054).
  2-Phospho-4-(cytidine 5'-diphospho)-2-C-methyl-D-erythritol <=> 2-C-Methyl-D-erythritol 2,4-cyclodiphosphate. 2-Phospho-4-(cytidine 5'-diphospho)-2-C-methyl-D-erythritol <=> 2-C-Methyl-D-erythritol 2,4-cyclodiphosphate + CMP (R05637, EC 4.6.1.12). Catalysed by 2-C-methyl-D-erythritol 2,4-cyclodiphosphate synthase: ispF (DENG_00043).
  Pyruvate <=> L-Alanine. L-Alanine + 2-Oxoglutarate <=> Pyruvate + L-Glutamate (R00258, EC 2.6.1.2). Catalysed by alanine-synthesizing transaminase: alaA (DENG_01468).
  Anthraniloyl-CoA <=> 2-Methylquinolin-4-ol. Anthraniloyl-CoA + 2 Malonyl-CoA <=> 2-Methylquinolin-4-ol + 3 CO2 + 3 CoA (R12049, EC 2.3.1.-). Catalysed by acyl carrier protein: acpP (DENG_02783), acpP (DENG_02993).
  D-Galactonate <=> 2-Dehydro-3-deoxy-D-galactonate. D-Galactonate <=> 2-Dehydro-3-deoxy-D-galactonate + H2O (R03033, EC 4.2.1.6). Catalysed by galactonate dehydratase: dgoD (DENG_00593).
  Adenosine <=> Inosine. Adenosine + H2O <=> Inosine + Ammonia (R01560, EC 3.5.4.4). Catalysed by adenosine deaminase: ada (DENG_00141).
  Inosine <=> Hypoxanthine. Inosine + Orthophosphate <=> Hypoxanthine + alpha-D-Ribose 1-phosphate (R01863, EC 2.4.2.1). Catalysed by purine-nucleoside phosphorylase: punA; purine-nucleoside phosphorylase: deoD.
  Thiamin monophosphate <=> Thiamine. Thiamin monophosphate + H2O <=> Thiamine + Orthophosphate (R02135, EC 3.1.3.1, 3.1.3.100). Catalysed by alkaline phosphatase: phoA; ribosome biogenesis GTPase / thiamine phosphate phosphatase: rsgA (DENG_03005).
  Thiamine <=> Thiamin diphosphate. ATP + Thiamine <=> AMP + Thiamin diphosphate (R00619, EC 2.7.6.2). Catalysed by thiamine pyrophosphokinase: thi80 (DENG_03003).
  2-trans,6-trans-Farnesal <=> Farnesoic acid. 2-trans,6-trans-Farnesal + NAD+ + H2O <=> Farnesoic acid + NADH + H+ (R08146, EC 1.2.1.3). Catalysed by aldehyde dehydrogenase (NAD+): DENG_00232.
  5,6-Dihydrouracil <=> 3-Ureidopropionate. 5,6-Dihydrouracil + H2O <=> 3-Ureidopropionate (R02269, EC 3.5.2.2). Catalysed by dihydropyrimidinase: dpys (DENG_02518).
  (R)-5,6-Dihydrothymine <=> (R)-3-Ureidoisobutyrate. (R)-5,6-Dihydrothymine + H2O <=> (R)-3-Ureidoisobutyrate (R03055, EC 3.5.2.2). Catalysed by dihydropyrimidinase: dpys.
  (S)-Allantoin <=> Allantoate. (S)-Allantoin + H2O <=> Allantoate (R02425, EC 3.5.2.5). Catalysed by allantoinase: allB (DENG_02887).
  (Gal)1 (GlcNAc)2 (S)1 <=> (Gal)1 (GlcNAc)1 (S)1. G13074 + H2O <=> G01391 + N-Acetyl-D-glucosamine (R07809, EC 3.2.1.52). Catalysed by hexosaminidase: hexa_b (DENG_00116).
  (Gal)1 (GlcNAc)2 (S)2 <=> (Gal)1 (GlcNAc)1 (S)1. G13073 + H2O <=> G01391 + N-Acetyl-D-glucosamine 6-sulfate (R07810, EC 3.2.1.52). Catalysed by hexosaminidase: hexa_b.
  D-Mannonate <=> 2-Dehydro-3-deoxy-D-gluconate. D-Mannonate <=> 2-Dehydro-3-deoxy-D-gluconate + H2O (R05606, EC 4.2.1.8). Catalysed by mannonate dehydratase: uxuA (DENG_03021).
  3-Oxopropanoate <=> Acetyl-CoA. 3-Oxopropanoate + CoA + NAD+ <=> Acetyl-CoA + CO2 + NADH + H+ (R00705, EC 1.2.1.18, 1.2.1.27). Catalysed by malonate-semialdehyde dehydrogenase (acetylating) / methylmalonate-semialdehyde dehydrogenase: mmsA (DENG_02298).
  3-Oxopropanoate <=> Acetyl-CoA. 3-Oxopropanoate + CoA + NADP+ <=> Acetyl-CoA + CO2 + NADPH + H+ (R00706, EC 1.2.1.18). Catalysed by malonate-semialdehyde dehydrogenase (acetylating) / methylmalonate-semialdehyde dehydrogenase: mmsA.
  L-Serine <=> Pyruvate. L-Serine <=> Pyruvate + Ammonia (R00220, EC 4.3.1.17). Catalysed by L-serine dehydratase: sdaA (DENG_00101), sdaA (DENG_00102), sdaA (DENG_02661), sdaA (DENG_02662).
  3-Aminopropanal <=> beta-Alanine. 3-Aminopropanal + NAD+ + H2O <=> beta-Alanine + NADH + H+ (R00904, EC 1.2.1.3). Catalysed by aldehyde dehydrogenase (NAD+): DENG_00232.
  L-Glutamate + L-Cysteine <=> gamma-L-Glutamyl-L-cysteine. ATP + L-Glutamate + L-Cysteine <=> ADP + Orthophosphate + gamma-L-Glutamyl-L-cysteine (R00894, EC 6.3.2.2). Catalysed by glutamate---cysteine ligase / glutathione synthase: gshA (DENG_02977).
  Decaprenol phosphate + UDP-N-acetyl-D-glucosamine <=> GlcNAc-pyrophosphoryldecaprenol. UDP-N-acetyl-D-glucosamine + Decaprenol phosphate <=> UMP + GlcNAc-pyrophosphoryldecaprenol (R12075, EC 2.7.8.35). Catalysed by UDP-GlcNAc:undecaprenyl-phosphate/decaprenyl-phosphate GlcNAc-1-phosphate transferase: tagO (DENG_02242).
  1D-myo-Inositol 3-phosphate <=> myo-Inositol. 1D-myo-Inositol 3-phosphate + H2O <=> myo-Inositol + Orthophosphate (R01187, EC 3.1.3.25). Catalysed by myo-inositol-1(or 4)-monophosphatase: impa (DENG_02440).
  N4-Acetylaminobutanal <=> 4-Acetamidobutanoate. N4-Acetylaminobutanal + NAD+ + H2O <=> 4-Acetamidobutanoate + NADH + H+ (R05050, EC 1.2.1.3). Catalysed by aldehyde dehydrogenase (NAD+): DENG_00232.
  Dihydrolipoylprotein <=> Lipoylprotein. Dihydrolipoylprotein + NAD+ <=> Lipoylprotein + NADH + H+ (R03815, EC 1.8.1.4). Catalysed by dihydrolipoyl dehydrogenase: dld.
  1-Acyl-sn-glycerol 3-phosphate <=> Phosphatidate. Phosphatidate + CoA <=> 1-Acyl-sn-glycerol 3-phosphate + Acyl-CoA (R02241, EC 2.3.1.51). Catalysed by 1-acyl-sn-glycerol-3-phosphate acyltransferase: plsC (DENG_02632).
  2,5-Dioxopentanoate <=> 2-Oxoglutarate. 2,5-Dioxopentanoate + NADP+ + H2O <=> 2-Oxoglutarate + NADPH + H+ (R00264, EC 1.2.1.3). Catalysed by aldehyde dehydrogenase (NAD+): DENG_00232.
  (S)-1-Pyrroline-5-carboxylate <=> L-Proline. L-Proline + NAD+ <=> (S)-1-Pyrroline-5-carboxylate + NADH + H+ (R01248, EC 1.5.1.2). Catalysed by pyrroline-5-carboxylate reductase: proC.
  Prephenate <=> Phenylpyruvate. Prephenate <=> Phenylpyruvate + H2O + CO2 (R01373, EC 4.2.1.51). Catalysed by prephenate dehydratase: pheA2 (DENG_01735).
  Prephenate <=> 3-(4-Hydroxyphenyl)pyruvate. Prephenate + NAD+ <=> 3-(4-Hydroxyphenyl)pyruvate + CO2 + NADH + H+ (R01728, EC 1.3.1.12). Catalysed by prephenate dehydrogenase: tyrA2 (DENG_01732).
  Phosphatidate <=> CDP-diacylglycerol. CTP + Phosphatidate <=> Diphosphate + CDP-diacylglycerol (R01799, EC 2.7.7.41). Catalysed by phosphatidate cytidylyltransferase: cds1 (DENG_02464).
  Dihydrolipoylprotein <=> Enzyme N6-(dihydrolipoyl)lysine. Dihydrolipoylprotein + Lipoyl-carrier protein E2 <=> Glycine cleavage system H + Enzyme N6-(dihydrolipoyl)lysine (R12432, EC 2.3.1.204). Catalysed by lipoyl-[GcvH]:protein N-lipoyltransferase: DENG_01282.
  L-Arogenate <=> L-Phenylalanine. L-Arogenate <=> L-Phenylalanine + H2O + CO2 (R00691, EC 4.2.1.51). Catalysed by prephenate dehydratase: pheA2.
  gamma-L-Glutamyl-L-cysteine <=> Glutathione. ATP + gamma-L-Glutamyl-L-cysteine + Glycine <=> ADP + Orthophosphate + Glutathione (R00497, EC 6.3.2.3). Catalysed by glutamate---cysteine ligase / glutathione synthase: gshA.
  D-Glucose 1-phosphate <=> D-Glucose 6-phosphate (R08639, EC 5.4.2.2). Catalysed by phosphoglucomutase: pgm.
  UDP-N-acetyl-alpha-D-glucosamine <=> UDP-N-acetyl-D-mannosamine (R00420, EC 5.1.3.14). Catalysed by UDP-N-acetylglucosamine 2-epimerase (non-hydrolysing): wecB (DENG_02819).
  Ubiquinone + NADH + H+ => Ubiquinol + NAD+. Ubiquinone + NADH + H+ + 4 H+ <=> Ubiquinol + NAD+ + 4 H+ (R11945, EC 7.1.1.2). Catalysed by NADH-quinone oxidoreductase subunit E: nuoE (DENG_01550); NADH-quinone oxidoreductase subunit F: nuoF (DENG_01551).
  D-Ribose 5-phosphate <=> 5-Phospho-alpha-D-ribose 1-diphosphate. ATP + D-Ribose 5-phosphate <=> AMP + 5-Phospho-alpha-D-ribose 1-diphosphate (R01049, EC 2.7.6.1). Catalysed by ribose-phosphate pyrophosphokinase: prps (DENG_02175), prps (DENG_03054).
  2-Oxoadipate <=> Glutaryl-CoA. 2-Oxoadipate + CoA + NAD+ <=> Glutaryl-CoA + CO2 + NADH + H+ (R01933, EC 1.2.1.-). Catalysed by dihydrolipoyl dehydrogenase: dld.
  Malonyl-[acyl-carrier protein] + Hexadecanoyl-[acp] <=> 3-Oxostearoyl-[acp]. Hexadecanoyl-[acp] + Malonyl-[acyl-carrier protein] <=> 3-Oxostearoyl-[acp] + Acyl-carrier protein + CO2 (R07762, EC 2.3.1.179). Catalysed by 3-oxoacyl-[acyl-carrier-protein] synthase II: fabF.
  3-Oxostearoyl-[acp] <=> (3R)-3-Hydroxyoctadecanoyl-[acyl-carrier protein]. 3-Oxostearoyl-[acp] + NADPH + H+ <=> (3R)-3-Hydroxyoctadecanoyl-[acyl-carrier protein] + NADP+ (R07763, EC 1.1.1.100). Catalysed by 3-oxoacyl-[acyl-carrier protein] reductase: fabG.
  (3R)-3-Hydroxyoctadecanoyl-[acyl-carrier protein] <=> (2E)-Octadecenoyl-[acp]. (3R)-3-Hydroxyoctadecanoyl-[acyl-carrier protein] <=> (2E)-Octadecenoyl-[acp] + H2O (R07764, EC 2.3.1.-, 4.2.1.-). Catalysed by 3-hydroxyacyl-[acyl-carrier-protein] dehydratase: fabZ.
  (2E)-Octadecenoyl-[acp] <=> Octadecanoyl-[acyl-carrier protein]. (2E)-Octadecenoyl-[acp] + NADH + H+ <=> Octadecanoyl-[acyl-carrier protein] + NAD+ (R07765, EC 1.3.1.9). Catalysed by enoyl-[acyl-carrier protein] reductase I: fabI; enoyl-[acyl-carrier protein] reductase II: fabK.
  Octanoic acid <=> [Lipoyl-carrier protein E2]-N6-octanoyl-L-lysine. ATP + Octanoic acid + Lipoyl-carrier protein E2 <=> [Lipoyl-carrier protein E2]-N6-octanoyl-L-lysine + AMP + Diphosphate (R12429, EC 6.3.1.20). Catalysed by lipoate---protein ligase: lplA (DENG_00677), lplA (DENG_02684).
  Retinol <=> Retinal. Retinol + NAD+ <=> Retinal + NADH + H+ (R02124, EC 1.1.1.1). Catalysed by alcohol dehydrogenase: adh (DENG_00115).
  CoA <=> Acyl-carrier protein. CoA + Apo-[acyl-carrier protein] <=> Adenosine 3',5'-bisphosphate + Acyl-carrier protein (R01625, EC 2.7.8.7). Catalysed by holo-[acyl-carrier protein] synthase: acpS (DENG_00894).
  Propanoyl-CoA <=> Propanoyl phosphate. Propanoyl-CoA + Orthophosphate <=> Propanoyl phosphate + CoA (R00921, EC 2.3.1.8). Catalysed by phosphate acetyltransferase: pta; putative phosphotransacetylase: DENG_01791.
  Propanoyl-CoA <=> Enzyme N6-(S-propyldihydrolipoyl)lysine. Propanoyl-CoA + Enzyme N6-(dihydrolipoyl)lysine <=> CoA + Enzyme N6-(S-propyldihydrolipoyl)lysine (R10998, EC 2.3.1.168). Catalysed by 2-oxoisovalerate dehydrogenase E2 component (dihydrolipoyl transacylase): bkdB.
  L-Glutamate <=> L-Glutamine. L-Glutamine + H2O <=> L-Glutamate + Ammonia (R00256, EC 3.5.1.2, 6.3.5.5). Catalysed by carbamoyl-phosphate synthase large subunit: carB; carbamoyl-phosphate synthase small subunit: carA; phosphoribosylformylglycinamidine synthase subunit PurQ / glutaminase: purL.
  L-Glutamate <=> D-Glutamate (R00260, EC 5.1.1.3). Catalysed by glutamate racemase: murI (DENG_01258); alanine/glutamate racemase: DENG_03173.
  2-Oxoglutarate <=> L-Glutamate. 2 L-Glutamate + NADP+ <=> L-Glutamine + 2-Oxoglutarate + NADPH + H+ (R00114, EC 1.4.1.13). Catalysed by glutamate synthase (NADPH) small chain: gltD.
  Pyridoxine <=> Pyridoxine phosphate. ATP + Pyridoxine <=> ADP + Pyridoxine phosphate (R01909, EC 2.7.1.35). Catalysed by pyridoxine kinase: pdxK (DENG_00178), pdxK (DENG_02127).
  Ammonia <=> Carbamoyl phosphate. ATP + Ammonia + HCO3- <=> ADP + Carbamoyl phosphate + H2O (R00150, EC 2.7.2.2). Catalysed by carbamate kinase: arcC (DENG_00109), arcC (DENG_00374), arcC (DENG_00785), arcC (DENG_02513).
  Acetaldehyde <=> Acetate. Acetaldehyde + NAD+ + H2O <=> Acetate + NADH + H+ (R00710, EC 1.2.1.3). Catalysed by aldehyde dehydrogenase (NAD+): DENG_00232.
  alpha-D-Ribose 1,2-cyclic phosphate 5-phosphate <=> D-Ribose 1,5-bisphosphate. alpha-D-Ribose 1,2-cyclic phosphate 5-phosphate + H2O <=> D-Ribose 1,5-bisphosphate (R10205, EC 3.1.4.55). Catalysed by phosphoribosyl 1,2-cyclic phosphate phosphodiesterase: phnP (DENG_01998).
  Acetyl phosphate <=> Acetate. Acetyl phosphate + H2O <=> Acetate + Orthophosphate (R00317, EC 3.6.1.7). Catalysed by acylphosphatase: acyP (DENG_02358).
  Pyruvate <=> Acetyl-CoA. Acetyl-CoA + Formate <=> CoA + Pyruvate (R00212, EC 2.3.1.54). Catalysed by formate C-acetyltransferase: pflD (DENG_01781).
  Pyruvate <=> (S)-Lactate. (S)-Lactate + NAD+ <=> Pyruvate + NADH + H+ (R00703, EC 1.1.1.27). Catalysed by L-lactate dehydrogenase: ldh (DENG_00234), ldh (DENG_00669).
  Pyruvate <=> L-Cysteine. L-Cysteine + H2O <=> Hydrogen sulfide + Pyruvate + Ammonia (R00782, EC 4.4.1.13). Catalysed by cysteine-S-conjugate beta-lyase: metC; cysteine-S-conjugate beta-lyase: patB.
  L-Cystine <=> Thiocysteine. L-Cystine + H2O <=> Pyruvate + Ammonia + Thiocysteine (R02408, EC 4.4.1.13). Catalysed by cysteine-S-conjugate beta-lyase: metC; cysteine-S-conjugate beta-lyase: patB.
  D-Alanine <=> D-Alanyl-D-alanine. ATP + 2 D-Alanine <=> ADP + Orthophosphate + D-Alanyl-D-alanine (R01150, EC 6.3.2.4). Catalysed by D-alanine-D-alanine ligase: ddl (DENG_00888).
  D-Alanine <=> O-D-Alanyl-poly(ribitol phosphate). ATP + D-Alanine + Poly(ribitol phosphate) <=> AMP + Diphosphate + O-D-Alanyl-poly(ribitol phosphate) (R02718, EC 6.1.1.13). Catalysed by D-alanine--poly(phosphoribitol) ligase subunit 1: dltA (DENG_02691); D-alanine--poly(phosphoribitol) ligase subunit 2: dltC (DENG_02689).
  3-Sulfino-L-alanine <=> Sulfur dioxide. 3-Sulfino-L-alanine <=> L-Alanine + Sulfur dioxide (R00863, EC 4.1.1.12). Catalysed by aspartate 4-decarboxylase: DENG_01170.
  L-Cysteine + [Enzyme]-cysteine <=> [Enzyme]-S-sulfanylcysteine. [Enzyme]-cysteine + L-Cysteine <=> [Enzyme]-S-sulfanylcysteine + L-Alanine (R07460, EC 2.8.1.7). Catalysed by cysteine desulfurase: iscS (DENG_00358), iscS (DENG_02174).
  Phosphoenolpyruvate <=> Pyruvate. Nucleoside triphosphate + Pyruvate <=> NDP + Phosphoenolpyruvate (R02320, EC 2.7.1.40). Catalysed by pyruvate kinase: pk.
  Oxaloacetate <=> Pyruvate. Oxaloacetate + 2 Sodium cation <=> Pyruvate + CO2 + 2 Sodium cation (R12212, EC 7.2.4.2). Catalysed by oxaloacetate decarboxylase (Na+ extruding) subunit alpha: oadA (DENG_03209); carboxybiotin decarboxylase: oadB (DENG_03217).
  2-Oxoglutarate <=> Succinyl-CoA. 2-Oxoglutarate + CoA + NAD+ <=> Succinyl-CoA + CO2 + NADH + H+ (R08549, EC 1.2.1.105). Catalysed by dihydrolipoyl dehydrogenase: dld.
  D-Glutamate <=> D-Glutamine. D-Glutamine + H2O <=> D-Glutamate + Ammonia (R01579, EC 3.5.1.2). Catalysed by phosphoribosylformylglycinamidine synthase subunit PurQ / glutaminase: purL.
  5'-Methylthioadenosine <=> 5'-S-Methyl-5'-thioinosine. 5'-Methylthioadenosine + H2O <=> 5'-S-Methyl-5'-thioinosine + Ammonia (R09660, EC 3.5.4.31). Catalysed by 5-methylthioadenosine/S-adenosylhomocysteine deaminase: DENG_01368.
  2-Hydroxy-6-oxoocta-2,4,7-trienoate <=> 3-Vinylcatechol. 3-Vinylcatechol + Oxygen <=> 2-Hydroxy-6-oxoocta-2,4,7-trienoate (R05404, EC 1.13.11.2). Catalysed by catechol 2,3-dioxygenase: DENG_00684, DENG_02530.
  (S)-Methylmalonate semialdehyde <=> Propanoyl-CoA. (S)-Methylmalonate semialdehyde + CoA + NAD+ <=> Propanoyl-CoA + CO2 + NADH + H+ (R00935, EC 1.2.1.27). Catalysed by malonate-semialdehyde dehydrogenase (acetylating) / methylmalonate-semialdehyde dehydrogenase: mmsA.
  (S)-Methylmalonate semialdehyde <=> Methylmalonate. (S)-Methylmalonate semialdehyde + NAD+ + H2O <=> Methylmalonate + NADH + H+ (R03869, EC 1.2.1.3). Catalysed by aldehyde dehydrogenase (NAD+): DENG_00232.
  2-Methylpropanoyl-CoA <=> [Dihydrolipoyllysine-residue (2-methylpropanoyl)transferase] S-(2-methylpropanoyl)dihydrolipoyllysine. 2-Methylpropanoyl-CoA + Enzyme N6-(dihydrolipoyl)lysine <=> CoA + [Dihydrolipoyllysine-residue (2-methylpropanoyl)transferase] S-(2-methylpropanoyl)dihydrolipoyllysine (R02662, EC 2.3.1.168). Catalysed by 2-oxoisovalerate dehydrogenase E2 component (dihydrolipoyl transacylase): bkdB.
  2-Phenylacetamide <=> Phenylacetic acid. 2-Phenylacetamide + H2O <=> Phenylacetic acid + Ammonia (R02540, EC 3.5.1.4). Catalysed by amidase: amiE (DENG_00786), DENG_02869.
  Mandelonitrile <=> Prunasin. Prunasin + H2O <=> Mandelonitrile + D-Glucose (R02558, EC 3.2.1.21). Catalysed by beta-glucosidase: bglX (DENG_01383).
  Prunasin <=> Amygdalin. Prunasin + D-Glucose <=> Amygdalin + H2O (R02985, EC 3.2.1.21). Catalysed by beta-glucosidase: bglX.
  Quercetin <=> Isoquercitrin. Isoquercitrin + H2O <=> Quercetin + beta-D-Glucose (R13065, EC 3.2.1.21). Catalysed by beta-glucosidase: bglX.
  Glycerone phosphate <=> Methylglyoxal. Glycerone phosphate <=> Methylglyoxal + Orthophosphate (R01016, EC 4.2.3.3). Catalysed by methylglyoxal synthase: mgsA (DENG_00994).
  2-Deoxy-5-keto-D-gluconic acid 6-phosphate <=> 2-Deoxy-5-keto-D-gluconic acid. 2-Deoxy-5-keto-D-gluconic acid + ATP <=> 2-Deoxy-5-keto-D-gluconic acid 6-phosphate + ADP (R05661, EC 2.7.1.92). Catalysed by 5-dehydro-2-deoxygluconokinase: iolC (DENG_02301).
  GTP <=> Guanosine 3'-diphosphate 5'-triphosphate. ATP + GTP <=> AMP + Guanosine 3'-diphosphate 5'-triphosphate (R00429, EC 2.7.6.5). Catalysed by GTP diphosphokinase / guanosine-3',5'-bis(diphosphate) 3'-diphosphatase: relA (DENG_02132); GTP pyrophosphokinase: DENG_02607.
  Guanosine 3',5'-bis(diphosphate) <=> GDP. Guanosine 3',5'-bis(diphosphate) + H2O <=> GDP + Diphosphate (R00336, EC 3.1.7.2). Catalysed by GTP diphosphokinase / guanosine-3',5'-bis(diphosphate) 3'-diphosphatase: relA.
  GDP <=> GTP. GTP + Pyruvate <=> GDP + Phosphoenolpyruvate (R00430, EC 2.7.1.40). Catalysed by pyruvate kinase: pk.
  GTP <=> 3',5'-Cyclic GMP. GTP <=> 3',5'-Cyclic GMP + Diphosphate (R00434, EC 4.6.1.1). Catalysed by adenylate cyclase: DENG_00746.
  Guanine <=> GMP. GMP + Diphosphate <=> Guanine + 5-Phospho-alpha-D-ribose 1-diphosphate (R01229, EC 2.4.2.22, 2.4.2.8). Catalysed by hypoxanthine phosphoribosyltransferase: hprT (DENG_00243); xanthine phosphoribosyltransferase: xpt (DENG_02311).
  Xanthine <=> Xanthosine 5'-phosphate. Xanthosine 5'-phosphate + Diphosphate <=> Xanthine + 5-Phospho-alpha-D-ribose 1-diphosphate (R02142, EC 2.4.2.22, 2.4.2.8). Catalysed by hypoxanthine phosphoribosyltransferase: hprT; xanthine phosphoribosyltransferase: xpt.
  Xanthosine <=> Xanthine. Xanthosine + Orthophosphate <=> Xanthine + alpha-D-Ribose 1-phosphate (R02297, EC 2.4.2.1). Catalysed by purine-nucleoside phosphorylase: punA; purine-nucleoside phosphorylase: deoD.
  dGTP <=> dGMP. dGTP + H2O <=> dGMP + Diphosphate (R01855, EC 3.6.1.-). Catalysed by XTP/dITP diphosphohydrolase: rdgB (DENG_03154).
  dGTP <=> Deoxyguanosine. dGTP + H2O <=> Deoxyguanosine + Triphosphate (R01856, EC 3.1.5.1). Catalysed by dGTPase: dgt (DENG_02116).
  Deoxyguanosine <=> Guanine. Deoxyguanosine + Orthophosphate <=> Guanine + 2-Deoxy-D-ribose 1-phosphate (R01969, EC 2.4.2.1). Catalysed by purine-nucleoside phosphorylase: punA; purine-nucleoside phosphorylase: deoD.
  GTP <=> dGTP. GTP + Formate <=> dGTP + CO2 + H2O (R11633, EC 1.1.98.6). Catalysed by ribonucleoside-triphosphate reductase (formate): nrdD (DENG_02696).
  Dihydrofolate <=> Folate. Dihydrofolate + NAD+ <=> Folate + NADH + H+ (R02235, EC 1.5.1.3). Catalysed by dihydrofolate reductase: folA.
  Folate <=> Tetrahydrofolate. Tetrahydrofolate + 2 NAD+ <=> Folate + 2 NADH + 2 H+ (R00937, EC 1.5.1.3). Catalysed by dihydrofolate reductase: folA.
  Folinic acid <=> 5,10-Methenyltetrahydrofolate. ATP + Folinic acid + H+ <=> ADP + Orthophosphate + 5,10-Methenyltetrahydrofolate (R02301, EC 6.3.3.2). Catalysed by 5-formyltetrahydrofolate cyclo-ligase: DENG_02737.
  Tetrahydrofolate <=> 10-Formyltetrahydrofolate. L-Methionyl-tRNA + 10-Formyltetrahydrofolate <=> Tetrahydrofolate + N-Formylmethionyl-tRNA (R03940, EC 2.1.2.9). Catalysed by methionyl-tRNA formyltransferase: mtfmt (DENG_03010).
  Tetrahydrofolate <=> 5,10-Methenyltetrahydrofolate. 5'-Phosphoribosylglycinamide + 5,10-Methenyltetrahydrofolate + H2O <=> 5'-Phosphoribosyl-N-formylglycinamide + Tetrahydrofolate (R04326, EC 2.1.2.2). Catalysed by phosphoribosylglycinamide formyltransferase 1: purN.
  Folate <=> Tetrahydrofolate. Tetrahydrofolate + 2 NADP+ <=> Folate + 2 NADPH + 2 H+ (R00940, EC 1.5.1.3). Catalysed by dihydrofolate reductase: folA.
  Dihydrofolate <=> Folate. Dihydrofolate + NADP+ <=> Folate + NADPH + H+ (R02236, EC 1.5.1.3). Catalysed by dihydrofolate reductase: folA.
  P1,P4-Bis(5'-adenosyl)tetraphosphate <=> ADP. P1,P4-Bis(5'-adenosyl)tetraphosphate + H2O <=> 2 ADP (R00125, EC 3.6.1.41). Catalysed by bis(5'-nucleosyl)-tetraphosphatase (symmetrical): DENG_02766.
  Adenosine <=> Adenine. Adenosine + Orthophosphate <=> Adenine + alpha-D-Ribose 1-phosphate (R01561, EC 2.4.2.1). Catalysed by purine-nucleoside phosphorylase: punA; purine-nucleoside phosphorylase: deoD.
  AMP <=> Adenine. AMP + Diphosphate <=> Adenine + 5-Phospho-alpha-D-ribose 1-diphosphate (R00190, EC 2.4.2.7). Catalysed by adenine phosphoribosyltransferase: apt (DENG_01865).
  ATP <=> 3',5'-Cyclic AMP. ATP <=> 3',5'-Cyclic AMP + Diphosphate (R00089, EC 4.6.1.1). Catalysed by adenylate cyclase: DENG_00746.
  dATP <=> dADP. dATP + Pyruvate <=> dADP + Phosphoenolpyruvate (R01138, EC 2.7.1.40). Catalysed by pyruvate kinase: pk.
  dADP <=> dAMP. ATP + dAMP <=> ADP + dADP (R01547, EC 2.7.4.3). Catalysed by adenylate kinase: adk.
  Deoxyadenosine <=> Deoxyinosine. Deoxyadenosine + H2O <=> Deoxyinosine + Ammonia (R02556, EC 3.5.4.4). Catalysed by adenosine deaminase: ada.
  Deoxyadenosine <=> Adenine. Deoxyadenosine + Orthophosphate <=> Adenine + 2-Deoxy-D-ribose 1-phosphate (R02557, EC 2.4.2.1). Catalysed by purine-nucleoside phosphorylase: punA; purine-nucleoside phosphorylase: deoD.
  ATP <=> dATP. ATP + Formate <=> dATP + CO2 + H2O (R11634, EC 1.1.98.6). Catalysed by ribonucleoside-triphosphate reductase (formate): nrdD.
  L-Methionine <=> L-Methionine S-oxide. L-Methionine + Thioredoxin disulfide + H2O <=> L-Methionine S-oxide + Thioredoxin (R02025, EC 1.8.4.14). Catalysed by L-methionine (R)-S-oxide reductase: DENG_01199.
  Cob(I)yrinate a,c diamide <=> Adenosyl cobyrinate a,c diamide. Cob(I)yrinate a,c diamide + ATP <=> Adenosyl cobyrinate a,c diamide + Triphosphate (R05220, EC 2.5.1.17). Catalysed by cob(I)alamin adenosyltransferase: DENG_01809.
  1-(5'-Phosphoribosyl)-5-amino-4-imidazolecarboxamide <=> 5-Amino-4-imidazolecarboxyamide. 1-(5'-Phosphoribosyl)-5-amino-4-imidazolecarboxamide + Diphosphate <=> 5-Amino-4-imidazolecarboxyamide + 5-Phospho-alpha-D-ribose 1-diphosphate (R04378, EC 2.4.2.7). Catalysed by adenine phosphoribosyltransferase: apt.
  Hypoxanthine <=> Adenine. Adenine + H2O <=> Hypoxanthine + Ammonia (R01244, EC 3.5.4.2). Catalysed by adenine deaminase: ade (DENG_01367).

The pathway described above: Metabolic pathways - Enterococcus faecalis DENG1
KEGG pathway efn01100
